A KEGG organism pathway
Organism: Cellulomonas sp. PSBB021 (Prokaryotes > Bacteria > Actinomycetota > Cellulomonas)
Genes are placed on KEGG's reference pathway by orthology. The organism may not use every step.

## Reaction sequence 1
1. UDP => dUDP. dUDP + Thioredoxin disulfide + H2O <=> Thioredoxin + UDP (R02018, EC 1.17.4.1). Catalysed by ribonucleoside-diphosphate reductase alpha chain: CBP52_12055; ribonucleoside-diphosphate reductase beta chain: CBP52_12045.
2. dUDP <=> dUTP. ATP + dUDP <=> ADP + dUTP (R02331, EC 2.7.4.6). Catalysed by nucleoside-diphosphate kinase: CBP52_02695.
3. dUTP => dUMP. dUTP + H2O <=> dUMP + Diphosphate (R02100, EC 3.6.1.23). Catalysed by dUTP diphosphatase: CBP52_05820.
4. dUMP => dTMP. dUMP + 5,10-Methylenetetrahydrofolate <=> Dihydrofolate + dTMP (R02101, EC 2.1.1.45). Catalysed by thymidylate synthase: CBP52_03000.
5. dTMP => dTDP. ATP + dTMP <=> ADP + dTDP (R02094, EC 2.7.4.9). Catalysed by dTMP kinase: CBP52_15530.
6. dTDP <=> dTTP. ATP + dTDP <=> ADP + dTTP (R02093, EC 2.7.4.6). Catalysed by nucleoside-diphosphate kinase: CBP52_02695.

## Reaction sequence 2
1. UMP <=> UDP. ATP + UMP <=> ADP + UDP (R00158, EC 2.7.4.22). Catalysed by uridylate kinase: CBP52_02830.
2. UDP <=> UTP. ATP + UDP <=> ADP + UTP (R00156, EC 2.7.4.6). Catalysed by nucleoside-diphosphate kinase: CBP52_02695.
3. UTP => CTP. ATP + UTP + Ammonia <=> ADP + Orthophosphate + CTP (R00571, EC 6.3.4.2). Catalysed by CTP synthase: CBP52_03695. Alternatively: ATP + UTP + L-Glutamine + H2O <=> ADP + Orthophosphate + CTP + L-Glutamate (R00573, EC 6.3.4.2). Catalysed by CTP synthase: CBP52_03695.
4. CTP <=> CDP. ATP + CDP <=> ADP + CTP (R00570, EC 2.7.4.6). Catalysed by nucleoside-diphosphate kinase: CBP52_02695.

## Reaction sequence 3
1. ADP => dADP. dADP + Thioredoxin disulfide + H2O <=> Thioredoxin + ADP (R02017, EC 1.17.4.1). Catalysed by ribonucleoside-diphosphate reductase alpha chain: CBP52_12055; ribonucleoside-diphosphate reductase beta chain: CBP52_12045.
2. dADP => dATP. ATP + dADP <=> ADP + dATP (R01137, EC 2.7.4.6). Catalysed by nucleoside-diphosphate kinase: CBP52_02695.
3. New starting compound: GDP => dGDP. dGDP + Thioredoxin disulfide + H2O <=> GDP + Thioredoxin (R02019, EC 1.17.4.1). Catalysed by ribonucleoside-diphosphate reductase alpha chain: CBP52_12055; ribonucleoside-diphosphate reductase beta chain: CBP52_12045.
4. dGDP => dGTP. ATP + dGDP <=> ADP + dGTP (R01857, EC 2.7.4.6). Catalysed by nucleoside-diphosphate kinase: CBP52_02695.
5. New starting compound: CDP => dCDP. dCDP + Thioredoxin disulfide + H2O <=> Thioredoxin + CDP (R02024, EC 1.17.4.1). Catalysed by ribonucleoside-diphosphate reductase alpha chain: CBP52_12055; ribonucleoside-diphosphate reductase beta chain: CBP52_12045.
6. dCDP <=> dCTP. ATP + dCDP <=> ADP + dCTP (R02326, EC 2.7.4.6). Catalysed by nucleoside-diphosphate kinase: CBP52_02695.
7. New starting compound: UDP => dUDP. Reaction R02018 (CBP52_12055, CBP52_12045), as in step 1 of reaction sequence 1.
8. dUDP <=> dUTP. Reaction R02331 (CBP52_02695), as in step 2 of reaction sequence 1.

## Reaction sequence 4
1. L-Glutamine => Carbamoyl phosphate. 2 ATP + L-Glutamine + HCO3- + H2O <=> 2 ADP + Orthophosphate + L-Glutamate + Carbamoyl phosphate (R00575, EC 6.3.5.5). Catalysed by carbamoyl-phosphate synthase large subunit: CBP52_10415, carB (CBP52_04435); carbamoyl-phosphate synthase small subunit: CBP52_04430.
2. Carbamoyl phosphate => N-Carbamoyl-L-aspartate. Carbamoyl phosphate + L-Aspartate <=> Orthophosphate + N-Carbamoyl-L-aspartate (R01397, EC 2.1.3.2). Catalysed by aspartate carbamoyltransferase catalytic subunit: CBP52_04415.
3. N-Carbamoyl-L-aspartate <=> (S)-Dihydroorotate. (S)-Dihydroorotate + H2O <=> N-Carbamoyl-L-aspartate (R01993, EC 3.5.2.3). Catalysed by dihydroorotase: CBP52_04420.
4. (S)-Dihydroorotate <=> Orotate. (S)-Dihydroorotate + Quinone <=> Orotate + Hydroquinone (R01868, EC 1.3.5.2). Catalysed by dihydroorotate dehydrogenase: CBP52_06190.
5. Orotate + 5-Phospho-alpha-D-ribose 1-diphosphate <=> Orotidine 5'-phosphate. Orotidine 5'-phosphate + Diphosphate <=> Orotate + 5-Phospho-alpha-D-ribose 1-diphosphate (R01870, EC 2.4.2.10). Catalysed by orotate phosphoribosyltransferase: CBP52_10980.
6. Orotidine 5'-phosphate => UMP. Orotidine 5'-phosphate <=> UMP + CO2 (R00965, EC 4.1.1.23). Catalysed by orotidine-5'-phosphate decarboxylase: CBP52_04440.

## Further reactions
  3-Oxopropanoate => 3-Hydroxypropanoate. 3-Hydroxypropanoate + NADP+ <=> 3-Oxopropanoate + NADPH + H+ (R09289, EC 1.1.1.-). Catalysed by 3-hydroxypropanoate dehydrogenase: CBP52_09160.
  Uracil => UMP. UMP + Diphosphate <=> Uracil + 5-Phospho-alpha-D-ribose 1-diphosphate (R00966, EC 2.4.2.9). Catalysed by uracil phosphoribosyltransferase: CBP52_11865; pyrimidine operon attenuation protein / uracil phosphoribosyltransferase: CBP52_04410.
  UMP => Uridine. UMP + H2O <=> Uridine + Orthophosphate (R00963, EC 3.1.3.5). Catalysed by 5'-nucleotidase: CBP52_03535; 5'-nucleotidase: CBP52_10960.
  Uridine => UMP. ATP + Uridine <=> ADP + UMP (R00964, EC 2.7.1.48). Catalysed by uridine kinase: CBP52_12980.
  Uridine => UMP. UTP + Uridine <=> UDP + UMP (R00967). Catalysed by uridine kinase: CBP52_12980.
  Uridine => UMP. GTP + Uridine <=> GDP + UMP (R00968, EC 2.7.1.48). Catalysed by uridine kinase: CBP52_12980.
  Uridine => UMP. ITP + Uridine <=> IDP + UMP (R00970). Catalysed by uridine kinase: CBP52_12980.
  Uridine => UMP. dGTP + Uridine <=> dGDP + UMP (R01880). Catalysed by uridine kinase: CBP52_12980.
  Uridine => UMP. dTTP + Uridine <=> dTDP + UMP (R02097). Catalysed by uridine kinase: CBP52_12980.
  Uridine => UMP. dCTP + Uridine <=> dCDP + UMP (R02327). Catalysed by uridine kinase: CBP52_12980.
  Uridine => UMP. dUTP + Uridine <=> dUDP + UMP (R02332). Catalysed by uridine kinase: CBP52_12980.
  dUMP => dUDP. ATP + dUMP <=> ADP + dUDP (R02098, EC 2.7.4.9). Catalysed by dTMP kinase: CBP52_15530.
  dUMP => Deoxyuridine. dUMP + H2O <=> Deoxyuridine + Orthophosphate (R02102, EC 3.1.3.5). Catalysed by 5'-nucleotidase: CBP52_03535; 5'-nucleotidase: CBP52_10960.
  Deoxyuridine => dUMP. ATP + Deoxyuridine <=> ADP + dUMP (R02099, EC 2.7.1.21). Catalysed by thymidine kinase: CBP52_05850.
  Deoxyuridine <=> Uracil. Deoxyuridine + Orthophosphate <=> Uracil + 2-Deoxy-D-ribose 1-phosphate (R02484, EC 2.4.2.4). Catalysed by thymidine phosphorylase: CBP52_00510.
  dTMP => Thymidine. dTMP + H2O <=> Thymidine + Orthophosphate (R01569, EC 3.1.3.5). Catalysed by 5'-nucleotidase: CBP52_03535; 5'-nucleotidase: CBP52_10960.
  Thymidine => dTMP. ATP + Thymidine <=> ADP + dTMP (R01567, EC 2.7.1.21). Catalysed by thymidine kinase: CBP52_05850.
  Thymidine <=> Thymine + 2-Deoxy-D-ribose 1-phosphate. Thymidine + Orthophosphate <=> Thymine + 2-Deoxy-D-ribose 1-phosphate (R01570, EC 2.4.2.4). Catalysed by thymidine phosphorylase: CBP52_00510.
  dTTP => dTMP. dTTP + H2O <=> dTMP + Diphosphate (R11323, EC 3.6.1.-). Catalysed by nucleoside triphosphate pyrophosphatase: CBP52_00585.
  UTP => UMP. UTP + H2O <=> UMP + Diphosphate (R00662, EC 3.6.1.-). Catalysed by nucleoside triphosphate pyrophosphatase: CBP52_00585.
  UTP => dUTP. UTP + Formate <=> dUTP + CO2 + H2O (R11635, EC 1.1.98.6). Catalysed by ribonucleoside-triphosphate reductase (formate): CBP52_10215.
  CTP => CMP. CTP + H2O <=> CMP + Diphosphate (R00515, EC 3.6.1.-). Catalysed by nucleoside triphosphate pyrophosphatase: CBP52_00585.
  Cytidine => CMP. ATP + Cytidine <=> ADP + CMP (R00513, EC 2.7.1.48). Catalysed by uridine kinase: CBP52_12980.
  CMP => Cytidine. CMP + H2O <=> Cytidine + Orthophosphate (R00511, EC 3.1.3.5). Catalysed by 5'-nucleotidase: CBP52_03535; 5'-nucleotidase: CBP52_10960.
  Cytidine => CMP. UTP + Cytidine <=> UDP + CMP (R00516). Catalysed by uridine kinase: CBP52_12980.
  CMP <=> CDP. ATP + CMP <=> ADP + CDP (R00512, EC 2.7.4.25). Catalysed by CMP/dCMP kinase: CBP52_04875.
  dCMP => Deoxycytidine. dCMP + H2O <=> Deoxycytidine + Orthophosphate (R01664, EC 3.1.3.5). Catalysed by 5'-nucleotidase: CBP52_03535; 5'-nucleotidase: CBP52_10960.
  dCMP <=> dCDP. ATP + dCMP <=> ADP + dCDP (R01665, EC 2.7.4.25). Catalysed by CMP/dCMP kinase: CBP52_04875.
  2'-Deoxy-5-hydroxymethylcytidine-5'-diphosphate => 2'-Deoxy-5-hydroxymethylcytidine-5'-triphosphate. 2'-Deoxy-5-hydroxymethylcytidine-5'-diphosphate + ATP <=> 2'-Deoxy-5-hydroxymethylcytidine-5'-triphosphate + ADP (R00139, EC 2.7.4.6). Catalysed by nucleoside-diphosphate kinase: CBP52_02695.
  Deoxycytidine => Deoxyuridine. Deoxycytidine + H2O <=> Deoxyuridine + Ammonia (R02485, EC 3.5.4.5). Catalysed by cytidine deaminase: CBP52_00505.
  dCTP => dUTP. dCTP + H2O <=> dUTP + Ammonia (R02325, EC 3.5.4.13). Catalysed by dCTP deaminase: CBP52_13120.
  Cytidine => CMP. GTP + Cytidine <=> GDP + CMP (R00517, EC 2.7.1.48). Catalysed by uridine kinase: CBP52_12980.
  Cytidine => CMP. dATP + Cytidine <=> dADP + CMP (R01548). Catalysed by uridine kinase: CBP52_12980.
  Cytidine => Uridine. Cytidine + H2O <=> Uridine + Ammonia (R01878, EC 3.5.4.5). Catalysed by cytidine deaminase: CBP52_00505.
  Cytidine => CMP. dGTP + Cytidine <=> dGDP + CMP (R02091). Catalysed by uridine kinase: CBP52_12980.
  Cytidine => CMP. dCTP + Cytidine <=> dCDP + CMP (R02371). Catalysed by uridine kinase: CBP52_12980.
  Cytidine => CMP. dUTP + Cytidine <=> dUDP + CMP (R02372). Catalysed by uridine kinase: CBP52_12980.
  CTP => dCTP. CTP + Formate <=> dCTP + CO2 + H2O (R11636, EC 1.1.98.6). Catalysed by ribonucleoside-triphosphate reductase (formate): CBP52_10215.

This pathway is Pyrimidine metabolism - Cellulomonas sp. PSBB021.
KEGG pathway cez00240
Class: Metabolism > Nucleotide metabolism

## Modules complete in this genome
  Pyrimidine ribonucleotide biosynthesis, UMP => UDP/UTP,CDP/CTP (M00052)
  Deoxyribonucleotide biosynthesis, ADP/GDP/CDP/UDP => dATP/dGTP/dCTP/dUTP (M00053)
  Pyrimidine deoxyribonucleotide biosynthesis, UDP => dTTP (M00938)
